One subsystem of AGORA2 Actinobacillus pleuropneumoniae serovar 10 str D13039, a genome-scale metabolic model of Actinobacillus pleuropneumoniae serovar 10 str D13039, version 2.01: 7 reactions and 6 genes.

1. Ferrochelatase, Cytosol
   Fe2+ + Protoporphyrin → 2 H+ + Protoheme  (cytosol)
   Genes: APPSER10_RS10055

2. glutamate-1-semialdehyde aminotransferase, EC 5.4.3.8
   L-Glutamate 1-semialdehyde ⇌ 5-Amino-4-oxopentanoate  (cytosol)
   Genes: APPSER10_RS07995

3. Porphobilinogen Synthase, EC 4.2.1.24
   2 5-Amino-4-oxopentanoate → 2 H2O + H+ + Porphobilinogen  (cytosol)
   Genes: APPSER10_RS10310

4. Hydroxymethylbilane Synthase, EC 2.5.1.61, 4.3.1.8
   H2O + 4 Porphobilinogen → Hydroxymethylbilane + 4 Ammonium  (cytosol)
   Genes: APPSER10_RS05120

5. Uroporphyrinogen-Iii Synthase, EC 4.2.1.75
   Hydroxymethylbilane → H2O + Uroporphyrinogen III  (cytosol)
   Genes: APPSER10_RS05115

6. Uroporphyrinogen Decarboxylase (Uroporphyrinogen Iii), EC 4.1.1.37
   4 H+ + Uroporphyrinogen III → 4 CO2 + Coproporphyrinogen III  (cytosol)
   Genes: APPSER10_RS00695

7. uroporphyrinogen decarboxylase (uroporphyrinogen I), EC 4.1.1.37
   UroporphyrinogenI + 4 H+ → 4 CO2 + Coproporphyrinogen I  (cytosol)
   Genes: APPSER10_RS00695

Genes: APPSER10_RS10055, APPSER10_RS07995, APPSER10_RS05120, APPSER10_RS10310, APPSER10_RS05115, APPSER10_RS00695

Subsystem: Heme synthesis